One subsystem of KBase model GCF_000024785.1, a genome-scale metabolic model of Gordonia bronchialis DSM 43247: 6 reactions and 4 genes.
The model file names no subsystems; reactions are grouped by the subsystem or pathway that their identifiers have in BiGG, VMH, KEGG or MetaCyc, so a group may be only a fragment of its pathway.

1. ATP:4-amino-5-hydroxymethyl-2-methylpyrimidine 5-phosphotransferase, EC 2.7.1.49
   ATP + Toxopyrimidine <=> ADP + H+ + 4-Amino-5-phosphomethyl-2-methylpyrimidine  (cytosol)
   Genes: GBRO_RS03190

2. ATP:4-amino-2-methyl-5-phosphomethylpyrimidine phosphotransferase, EC 2.7.4.7
   ATP + H+ + 4-Amino-5-phosphomethyl-2-methylpyrimidine <=> ADP + 4-Amino-2-methyl-5-diphosphomethylpyrimidine  (cytosol)
   Genes: GBRO_RS03190

3. 2-methyl-4-amino-5-hydroxymethylpyrimidine-diphosphate:4-methyl-5-(2-phosphoethyl)-thiazole 2-methyl-4-aminopyridine-5-methenyltransferase, EC 2.5.1.3
   4-Methyl-5--2-phosphoethyl-thiazole + 4-Amino-2-methyl-5-diphosphomethylpyrimidine <=> PPi + Thiamine phosphate  (cytosol)
   Genes: GBRO_RS21810

4. ATP:thiamin-phosphate phosphotransferase, EC 2.7.4.16
   ATP + H+ + Thiamine phosphate <=> ADP + TPP  (cytosol)
   Genes: GBRO_RS15940

5. glycine oxidase, EC 1.4.3.19
   Glycine => 3 H+ + Iminoglycine  (cytosol)
   Genes: GBRO_RS21805

6. 1-Deoxy-D-xylulose-5-phosphate pyruvate-lyase (carboxylating), EC 2.2.1.7
   Pyruvate + H+ + Glyceraldehyde3-phosphate => CO2 + 1-deoxy-D-xylulose5-phosphate  (cytosol)

Subsystem: Thiamine metabolism